Pathway: Biosynthesis of cofactors - Schizosaccharomyces pombe (fission yeast)
KEGG pathway spo01240
Organism: Schizosaccharomyces pombe (fission yeast) (Eukaryotes > Fungi > Ascomycetes > Schizosaccharomycetes)
Derived from the reference map by orthology, which does not show that the pathway is active here.
Class: Pathway map

[Riboflavin biosynthesis, fungi, GTP => riboflavin/FMN/FAD (module M00911, complete in this genome)]
Step 1: GTP => 2,5-Diamino-6-(5-phospho-D-ribosylamino)pyrimidin-4(3H)-one. GTP + 4 H2O <=> Formate + 2,5-Diamino-6-(5-phospho-D-ribosylamino)pyrimidin-4(3H)-one + 2 Orthophosphate (R00425, EC 3.5.4.25). Catalysed by GTP cyclohydrolase II: rib1 (2541490).
Step 2: 2,5-Diamino-6-(5-phospho-D-ribosylamino)pyrimidin-4(3H)-one => 2,5-Diamino-6-(5-phospho-D-ribitylamino)pyrimidin-4(3H)-one. 2,5-Diamino-6-(5-phospho-D-ribosylamino)pyrimidin-4(3H)-one + NADH + H+ <=> 2,5-Diamino-6-(5-phospho-D-ribitylamino)pyrimidin-4(3H)-one + NAD+ (R09375, EC 1.1.1.302). Catalysed by 2,5-diamino-6-(ribosylamino)-4(3H)-pyrimidinone 5'-phosphate reductase: rib7 (2540625). Alternatively: 2,5-Diamino-6-(5-phospho-D-ribosylamino)pyrimidin-4(3H)-one + NADPH + H+ <=> 2,5-Diamino-6-(5-phospho-D-ribitylamino)pyrimidin-4(3H)-one + NADP+ (R09376, EC 1.1.1.302). Catalysed by 2,5-diamino-6-(ribosylamino)-4(3H)-pyrimidinone 5'-phosphate reductase: rib7.
Step 3: 2,5-Diamino-6-(5-phospho-D-ribitylamino)pyrimidin-4(3H)-one => 5-Amino-6-(5'-phospho-D-ribitylamino)uracil. 2,5-Diamino-6-(5-phospho-D-ribitylamino)pyrimidin-4(3H)-one + H2O <=> 5-Amino-6-(5'-phospho-D-ribitylamino)uracil + Ammonia (R09377). Catalysed by tRNA pseudouridine32 synthase / 2,5-diamino-6-(5-phospho-D-ribitylamino)-pyrimidin-4(3H)-one deaminase: rib2 (2539515).
Step 4: 5-Amino-6-(5'-phospho-D-ribitylamino)uracil => 5-Amino-6-(1-D-ribitylamino)uracil. Reaction R07280. No gene is listed for this step.
Step 5: New starting compound: D-Ribulose 5-phosphate => L-3,4-Dihydroxybutan-2-one 4-phosphate. D-Ribulose 5-phosphate <=> L-3,4-Dihydroxybutan-2-one 4-phosphate + Formate (R07281, EC 4.1.99.12). Catalysed by 3,4-dihydroxy 2-butanone 4-phosphate synthase: rib3 (2540577).
Step 6: 5-Amino-6-(1-D-ribitylamino)uracil + L-3,4-Dihydroxybutan-2-one 4-phosphate => 6,7-Dimethyl-8-(D-ribityl)lumazine. 5-Amino-6-(1-D-ribitylamino)uracil + L-3,4-Dihydroxybutan-2-one 4-phosphate <=> 6,7-Dimethyl-8-(D-ribityl)lumazine + 2 H2O + Orthophosphate (R04457, EC 2.5.1.78). Catalysed by 6,7-dimethyl-8-ribityllumazine synthase: rib4 (2541125).
Step 7: 6,7-Dimethyl-8-(D-ribityl)lumazine => Riboflavin. 2 6,7-Dimethyl-8-(D-ribityl)lumazine <=> Riboflavin + 5-Amino-6-(1-D-ribitylamino)uracil (R00066, EC 2.5.1.9). Catalysed by riboflavin synthase: rib5 (2539183).
Step 8: Riboflavin => FMN. ATP + Riboflavin <=> ADP + FMN (R00549, EC 2.7.1.26). Catalysed by riboflavin kinase: fmn1 (2539192).
Step 9: FMN => FAD. ATP + FMN <=> Diphosphate + FAD (R00161, EC 2.7.7.2). Catalysed by FAD synthetase: nad1 (2539270).

[Heme biosynthesis, animals and fungi, glycine => heme (module M00868, complete in this genome)]
Step 1: Glycine => 5-Aminolevulinate. Succinyl-CoA + Glycine <=> 5-Aminolevulinate + CoA + CO2 (R00830, EC 2.3.1.37). Catalysed by 5-aminolevulinate synthase: hem1 (2542028).
Step 2: 5-Aminolevulinate => Porphobilinogen. 2 5-Aminolevulinate <=> Porphobilinogen + 2 H2O (R00036, EC 4.2.1.24). Catalysed by porphobilinogen synthase: hem2 (2542373).
Step 3: Porphobilinogen => Hydroxymethylbilane. 4 Porphobilinogen + H2O <=> Hydroxymethylbilane + 4 Ammonia (R00084, EC 2.5.1.61). Catalysed by hydroxymethylbilane synthase: hem3 (3361383).
Step 4: Hydroxymethylbilane => Uroporphyrinogen III. Hydroxymethylbilane <=> Uroporphyrinogen III + H2O (R03165, EC 4.2.1.75). Catalysed by uroporphyrinogen-III synthase: hem4 (2543161).
Step 5: Uroporphyrinogen III => Coproporphyrinogen III. Uroporphyrinogen III <=> Coproporphyrinogen III + 4 CO2 (R03197, EC 4.1.1.37). Catalysed by uroporphyrinogen decarboxylase: hem12 (2539032).
Step 6: Coproporphyrinogen III => Protoporphyrinogen IX. Coproporphyrinogen III + Oxygen <=> Protoporphyrinogen IX + 2 CO2 + 2 H2O (R03220, EC 1.3.3.3). Catalysed by coproporphyrinogen III oxidase: hem13 (2541934).
Step 7: Protoporphyrinogen IX => Protoporphyrin. Protoporphyrinogen IX + 3 Oxygen <=> Protoporphyrin + 3 Hydrogen peroxide (R03222, EC 1.3.3.4). Catalysed by protoporphyrinogen/coproporphyrinogen III oxidase: hem14 (2541631).
Step 8: Protoporphyrin => Heme. Protoporphyrin + Fe2+ <=> Heme + 2 H+ (R00310, EC 4.98.1.1). Catalysed by protoporphyrin/coproporphyrin ferrochelatase: hem15 (2539199).

[Ubiquinone biosynthesis, eukaryotes, 4-hydroxybenzoate + polyprenyl-PP => ubiquinone (module M00128, complete in this genome)]
Step 1: 4-Hydroxybenzoate + all-trans-Polyprenyl diphosphate => 4-Hydroxy-3-polyprenylbenzoate. all-trans-Polyprenyl diphosphate + 4-Hydroxybenzoate <=> 4-Hydroxy-3-polyprenylbenzoate + Diphosphate (R05000, EC 2.5.1.39). Catalysed by 4-hydroxybenzoate polyprenyltransferase: ppt1 (2543235).
Step 2: 4-Hydroxy-3-polyprenylbenzoate => 3,4-Dihydroxy-5-polyprenylbenzoate. 4-Hydroxy-3-polyprenylbenzoate + 2 Reduced [2Fe-2S] ferredoxin + Oxygen + 2 H+ <=> 3,4-Dihydroxy-5-polyprenylbenzoate + 2 Oxidized [2Fe-2S] ferredoxin + H2O (R08770, EC 1.14.15.45). Catalysed by 4-hydroxy-3-polyprenylbenzoate 5-hydroxylase / 2-methoxy-6-polyprenylphenol 4-hydroxylase: coq6 (2539672).
Step 3: 3,4-Dihydroxy-5-polyprenylbenzoate => 3-Methoxy-4-hydroxy-5-polyprenylbenzoate. 3,4-Dihydroxy-5-polyprenylbenzoate + S-Adenosyl-L-methionine <=> 3-Methoxy-4-hydroxy-5-polyprenylbenzoate + S-Adenosyl-L-homocysteine (R08771, EC 2.1.1.114). Catalysed by polyprenyldihydroxybenzoate methyltransferase / 3-demethylubiquinol 3-O-methyltransferase: coq3 (2538771).
Step 4: 3-Methoxy-4-hydroxy-5-polyprenylbenzoate => 2-Polyprenyl-6-methoxyphenol. 3-Methoxy-4-hydroxy-5-polyprenylbenzoate <=> 2-Polyprenyl-6-methoxyphenol + CO2 (R08772, EC 4.1.1.130). Catalysed by 4-hydroxy-3-methoxy-5-polyprenylbenzoate decarboxylase: coq4 (2541625).
Step 5: 2-Polyprenyl-6-methoxyphenol => 2-Methoxy-6-all-trans-polyprenyl-1,4-benzoquinol. 2-Polyprenyl-6-methoxyphenol + 2 Reduced [2Fe-2S] ferredoxin + Oxygen + 2 H+ <=> 2-Methoxy-6-all-trans-polyprenyl-1,4-benzoquinol + 2 Oxidized [2Fe-2S] ferredoxin + H2O (R13426, EC 1.14.15.46). Catalysed by 4-hydroxy-3-polyprenylbenzoate 5-hydroxylase / 2-methoxy-6-polyprenylphenol 4-hydroxylase: coq6.
Step 6: 2-Methoxy-6-all-trans-polyprenyl-1,4-benzoquinol => 5-Methoxy-2-methyl-3-(all-trans-polyprenyl)benzene-1,4-diol. S-Adenosyl-L-methionine + 2-Methoxy-6-all-trans-polyprenyl-1,4-benzoquinol <=> S-Adenosyl-L-homocysteine + 5-Methoxy-2-methyl-3-(all-trans-polyprenyl)benzene-1,4-diol (R09737, EC 2.1.1.201). Catalysed by 2-methoxy-6-polyprenyl-1,4-benzoquinol methylase: coq5 (2539510).
Step 7: 5-Methoxy-2-methyl-3-(all-trans-polyprenyl)benzene-1,4-diol => 2-Polyprenyl-3-methyl-6-methoxy-1,4-benzoquinone. Reaction R13456. No gene is listed for this step.
Step 8: 2-Polyprenyl-3-methyl-6-methoxy-1,4-benzoquinone => 2-Polyprenyl-3-methyl-5-hydroxy-6-methoxy-1,4-benzoquinone. 2-Polyprenyl-3-methyl-6-methoxy-1,4-benzoquinone + NADH + Oxygen <=> 2-Polyprenyl-3-methyl-5-hydroxy-6-methoxy-1,4-benzoquinone + NAD+ + H2O (R13408, EC 1.14.13.253). Catalysed by 3-demethoxyubiquinone 3-hydroxylase (NADH): coq7 (2541024).
Step 9: 2-Polyprenyl-3-methyl-5-hydroxy-6-methoxy-1,4-benzoquinone => Ubiquinone. 2-Polyprenyl-3-methyl-5-hydroxy-6-methoxy-1,4-benzoquinone + S-Adenosyl-L-methionine <=> Ubiquinone + S-Adenosyl-L-homocysteine (R08781, EC 2.1.1.64). Catalysed by polyprenyldihydroxybenzoate methyltransferase / 3-demethylubiquinol 3-O-methyltransferase: coq3.

[De novo pyrimidine biosynthesis, glutamine (+ PRPP) => UMP (module M00051, complete in this genome)]
Step 1: L-Glutamine => Carbamoyl phosphate. 2 ATP + L-Glutamine + HCO3- + H2O <=> 2 ADP + Orthophosphate + L-Glutamate + Carbamoyl phosphate (R00575, EC 6.3.5.5). Catalysed by carbamoyl-phosphate synthase large subunit: arg4 (2540729); carbamoyl-phosphate synthase small subunit: arg5 (2541060); carbamoyl-phosphate synthase / aspartate carbamoyltransferase: ura1 (2541544).
Step 2: Carbamoyl phosphate => N-Carbamoyl-L-aspartate. Carbamoyl phosphate + L-Aspartate <=> Orthophosphate + N-Carbamoyl-L-aspartate (R01397, EC 2.1.3.2). Catalysed by carbamoyl-phosphate synthase / aspartate carbamoyltransferase: ura1.
Step 3: N-Carbamoyl-L-aspartate => (S)-Dihydroorotate. (S)-Dihydroorotate + H2O <=> N-Carbamoyl-L-aspartate (R01993, EC 3.5.2.3). Catalysed by dihydroorotase: ura2 (2542745).
Step 4: (S)-Dihydroorotate => Orotate. (S)-Dihydroorotate + Quinone <=> Orotate + Hydroquinone (R01868, EC 1.3.5.2). Catalysed by dihydroorotate dehydrogenase: ura3 (2542781).
Step 5: Orotate + 5-Phospho-alpha-D-ribose 1-diphosphate => Orotidine 5'-phosphate. Orotidine 5'-phosphate + Diphosphate <=> Orotate + 5-Phospho-alpha-D-ribose 1-diphosphate (R01870, EC 2.4.2.10). Catalysed by orotate phosphoribosyltransferase: ura5 (2541166).
Step 6: Orotidine 5'-phosphate => UMP. Orotidine 5'-phosphate <=> UMP + CO2 (R00965, EC 4.1.1.23). Catalysed by orotidine-5'-phosphate decarboxylase: ura4 (2538768).

[Pyrimidine ribonucleotide biosynthesis, UMP => UDP/UTP,CDP/CTP (module M00052, complete in this genome)]
Step 1: UMP <=> UDP. ATP + UMP <=> ADP + UDP (R00158, EC 2.7.4.14). Catalysed by UMP-CMP kinase: ura6 (2538942).
Step 2: UDP <=> UTP. ATP + UDP <=> ADP + UTP (R00156, EC 2.7.4.6). Catalysed by nucleoside-diphosphate kinase: ndk1 (2543111).
Step 3: UTP => CTP. ATP + UTP + Ammonia <=> ADP + Orthophosphate + CTP (R00571, EC 6.3.4.2). Catalysed by CTP synthase: cts1 (2542937). Alternatively: ATP + UTP + L-Glutamine + H2O <=> ADP + Orthophosphate + CTP + L-Glutamate (R00573, EC 6.3.4.2). Catalysed by CTP synthase: cts1.
Step 4: CTP <=> CDP. ATP + CDP <=> ADP + CTP (R00570, EC 2.7.4.6). Catalysed by nucleoside-diphosphate kinase: ndk1.

[Adenine ribonucleotide biosynthesis, IMP => ADP,ATP (module M00049, complete in this genome)]
Step 1: IMP => N6-(1,2-Dicarboxyethyl)-AMP. GTP + IMP + L-Aspartate <=> GDP + Orthophosphate + N6-(1,2-Dicarboxyethyl)-AMP (R01135, EC 6.3.4.4). Catalysed by adenylosuccinate synthase: ade2 (2542823).
Step 2: N6-(1,2-Dicarboxyethyl)-AMP => AMP. N6-(1,2-Dicarboxyethyl)-AMP <=> Fumarate + AMP (R01083, EC 4.3.2.2). Catalysed by adenylosuccinate lyase: ade8 (2539985).
Step 3: AMP => ADP. ATP + AMP <=> 2 ADP (R00127, EC 2.7.4.3). Catalysed by adenylate kinase: adk1 (2542704); adenylate kinase: fap7 (2538752).
Step 4: ADP => ATP. ATP + NDP <=> ADP + Nucleoside triphosphate (R00331, EC 2.7.4.6). Catalysed by nucleoside-diphosphate kinase: ndk1.

[C1-unit interconversion, eukaryotes (module M00141, complete in this genome)]
Step 1: Tetrahydrofolate => 5,10-Methylenetetrahydrofolate. 5,10-Methylenetetrahydrofolate + Glycine + H2O <=> Tetrahydrofolate + L-Serine (R00945, EC 2.1.2.1). Catalysed by glycine hydroxymethyltransferase: shm2 (2542242), shm1 (2542651).
Step 2: 5,10-Methylenetetrahydrofolate <=> 5,10-Methenyltetrahydrofolate. 5,10-Methylenetetrahydrofolate + NADP+ <=> 5,10-Methenyltetrahydrofolate + NADPH (R01220, EC 1.5.1.5). Catalysed by methylenetetrahydrofolate dehydrogenase (NADP+) / methenyltetrahydrofolate cyclohydrolase / formyltetrahydrofolate synthetase: ade9 (2540300), thf1 (2541217).
Step 3: 5,10-Methenyltetrahydrofolate <=> 10-Formyltetrahydrofolate. 5,10-Methenyltetrahydrofolate + H2O <=> 10-Formyltetrahydrofolate + H+ (R01655, EC 3.5.4.9). Catalysed by methylenetetrahydrofolate dehydrogenase (NADP+) / methenyltetrahydrofolate cyclohydrolase / formyltetrahydrofolate synthetase: ade9, thf1.
Step 4: 10-Formyltetrahydrofolate => Tetrahydrofolate. Tetrahydrofolate + Formate + ATP <=> ADP + Orthophosphate + 10-Formyltetrahydrofolate (R00943, EC 6.3.4.3). Catalysed by methylenetetrahydrofolate dehydrogenase (NADP+) / methenyltetrahydrofolate cyclohydrolase / formyltetrahydrofolate synthetase: ade9, thf1.

[Glutathione biosynthesis, glutamate => glutathione (module M00118, complete in this genome)]
Step 1: L-Glutamate => gamma-L-Glutamyl-L-cysteine. ATP + L-Glutamate + L-Cysteine <=> ADP + Orthophosphate + gamma-L-Glutamyl-L-cysteine (R00894, EC 6.3.2.2). Catalysed by glutamate---cysteine ligase catalytic subunit: gcs1 (2541881); glutamate---cysteine ligase regulatory subunit: gcs2 (2539059).
Step 2: gamma-L-Glutamyl-L-cysteine => Glutathione. ATP + gamma-L-Glutamyl-L-cysteine + Glycine <=> ADP + Orthophosphate + Glutathione (R00497, EC 6.3.2.3). Catalysed by glutathione synthase: gsa1 (2542896).

[Lipoic acid biosynthesis, eukaryotes, octanoyl-ACP => dihydrolipoyl-H (module M00882, complete in this genome)]
Step 1: Octanoyl-[acp] => [Glycine cleavage system H]-N6-octanoyl-L-lysine. Octanoyl-[acp] + Glycine cleavage system H <=> [Glycine cleavage system H]-N6-octanoyl-L-lysine + Acyl-carrier protein (R12428, EC 2.3.1.181). Catalysed by lipoyl(octanoyl) transferase 2: lip2 (2543640).
Step 2: [Glycine cleavage system H]-N6-octanoyl-L-lysine => Dihydrolipoylprotein. [Glycine cleavage system H]-N6-octanoyl-L-lysine + [Fe-S] cluster scaffold protein carrying a [4Fe-4S]2+ cluster + 2 S-Adenosyl-L-methionine + 2 Reduced [2Fe-2S] ferredoxin + 8 H+ <=> Dihydrolipoylprotein + [Fe-S] cluster scaffold protein + 2 Hydrogen sulfide + 4 Fe2+ + 2 L-Methionine + 2 5'-Deoxyadenosine + 2 Oxidized [2Fe-2S] ferredoxin (R12424, EC 2.8.1.8). Catalysed by lipoyl synthase: lip5 (2541234).

[Heme biosynthesis, plants and bacteria, glutamate => heme (module M00121, partly present)]
Step 1: L-Glutamate => L-Glutamyl-tRNA(Glu). tRNA(Glu) + L-Glutamate + ATP <=> L-Glutamyl-tRNA(Glu) + Diphosphate + AMP (R05578, EC 6.1.1.17). Catalysed by glutamyl-tRNA synthetase: gus1 (2542408), mse1 (2543394).
Step 2: L-Glutamyl-tRNA(Glu) => (S)-4-Amino-5-oxopentanoate. Reaction R04109. No gene is listed for this step.
Step 3: (S)-4-Amino-5-oxopentanoate => 5-Aminolevulinate. 5-Aminolevulinate <=> (S)-4-Amino-5-oxopentanoate (R02272, EC 5.4.3.8). Catalysed by glutamate-1-semialdehyde 2,1-aminomutase: SPOM_SPCC417.11C (2539111).
Step 4: 5-Aminolevulinate => Porphobilinogen. Reaction R00036 (hem2), as in step 2 of module M00868.
Step 5: Porphobilinogen => Hydroxymethylbilane. Reaction R00084 (hem3), as in step 3 of module M00868.
Step 6: Hydroxymethylbilane => Uroporphyrinogen III. Reaction R03165 (hem4), as in step 4 of module M00868.
Step 7: Uroporphyrinogen III => Coproporphyrinogen III. Reaction R03197 (hem12), as in step 5 of module M00868.
Step 8: Coproporphyrinogen III => Protoporphyrinogen IX. Reaction R03220 (hem13), as in step 6 of module M00868.
Step 9: Protoporphyrinogen IX => Protoporphyrin. Reaction R03222 (hem14), as in step 7 of module M00868.
Step 10: Protoporphyrin => Heme. Reaction R00310 (hem15), as in step 8 of module M00868.

[Tetrahydrofolate biosynthesis, GTP => THF (module M00126, partly present)]
Step 1: GTP => Formamidopyrimidine nucleoside triphosphate. GTP + H2O <=> Formamidopyrimidine nucleoside triphosphate (R00428, EC 3.5.4.16). Catalysed by GTP cyclohydrolase IA: fol2 (2542406).
Step 2: Formamidopyrimidine nucleoside triphosphate => 2,5-Diaminopyrimidine nucleoside triphosphate. Formamidopyrimidine nucleoside triphosphate + H2O <=> 2,5-Diaminopyrimidine nucleoside triphosphate + Formate (R05046, EC 3.5.4.16). Catalysed by GTP cyclohydrolase IA: fol2.
Step 3: 2,5-Diaminopyrimidine nucleoside triphosphate <=> 2,5-Diamino-6-(5'-triphosphoryl-3',4'-trihydroxy-2'-oxopentyl)-amino-4-oxopyrimidine (R05048, EC 3.5.4.16). Catalysed by GTP cyclohydrolase IA: fol2.
Step 4: 2,5-Diamino-6-(5'-triphosphoryl-3',4'-trihydroxy-2'-oxopentyl)-amino-4-oxopyrimidine => 7,8-Dihydroneopterin 3'-triphosphate. 7,8-Dihydroneopterin 3'-triphosphate + H2O <=> 2,5-Diamino-6-(5'-triphosphoryl-3',4'-trihydroxy-2'-oxopentyl)-amino-4-oxopyrimidine (R04639, EC 3.5.4.16). Catalysed by GTP cyclohydrolase IA: fol2.
Step 5: 7,8-Dihydroneopterin 3'-triphosphate => Dihydroneopterin phosphate. Reaction R04638. No gene is listed for this step.
Step 6: Dihydroneopterin phosphate => 7,8-Dihydroneopterin. Reaction R04621. No gene is listed for this step.
- Alternative to steps 5-6: 7,8-Dihydroneopterin 3'-triphosphate => 7,8-Dihydroneopterin. 7,8-Dihydroneopterin 3'-triphosphate + 3 H2O <=> 7,8-Dihydroneopterin + 3 Orthophosphate (R04620, EC 3.1.3.1). Catalysed by alkaline phosphatase: pho8 (2539926).
Step 7: 7,8-Dihydroneopterin => 6-(Hydroxymethyl)-7,8-dihydropterin. 7,8-Dihydroneopterin <=> Glycolaldehyde + 6-(Hydroxymethyl)-7,8-dihydropterin (R03504, EC 4.1.2.25). Catalysed by dihydroneopterin aldolase / 2-amino-4-hydroxy-6-hydroxymethyldihydropteridine diphosphokinase / dihydropteroate synthase: fol1 (2539851).
Step 8: 6-(Hydroxymethyl)-7,8-dihydropterin => 6-Hydroxymethyl-7,8-dihydropterin diphosphate. ATP + 6-(Hydroxymethyl)-7,8-dihydropterin <=> AMP + 6-Hydroxymethyl-7,8-dihydropterin diphosphate (R03503, EC 2.7.6.3). Catalysed by dihydroneopterin aldolase / 2-amino-4-hydroxy-6-hydroxymethyldihydropteridine diphosphokinase / dihydropteroate synthase: fol1.
Step 9: From the product of step 7: 6-(Hydroxymethyl)-7,8-dihydropterin => Dihydropteroate. 6-(Hydroxymethyl)-7,8-dihydropterin + 4-Aminobenzoate <=> Dihydropteroate + H2O (R03066, EC 2.5.1.15). Catalysed by dihydroneopterin aldolase / 2-amino-4-hydroxy-6-hydroxymethyldihydropteridine diphosphokinase / dihydropteroate synthase: fol1.
Step 10: From the product of step 8: 6-Hydroxymethyl-7,8-dihydropterin diphosphate => Dihydropteroate. 6-Hydroxymethyl-7,8-dihydropterin diphosphate + 4-Aminobenzoate <=> Diphosphate + Dihydropteroate (R03067, EC 2.5.1.15). Catalysed by dihydroneopterin aldolase / 2-amino-4-hydroxy-6-hydroxymethyldihydropteridine diphosphokinase / dihydropteroate synthase: fol1.
Step 11: Dihydropteroate => Dihydrofolate. ATP + Dihydropteroate + L-Glutamate <=> ADP + Orthophosphate + Dihydrofolate (R02237, EC 6.3.2.12, 6.3.2.17). Catalysed by folylpolyglutamate synthase: met7 (2540103); dihydrofolate synthase: fol3 (2541481).
Step 12: Dihydrofolate <=> Tetrahydrofolate. Tetrahydrofolate + NAD+ <=> Dihydrofolate + NADH + H+ (R00936, EC 1.5.1.3). Catalysed by dihydrofolate reductase: dfr1 (2539048). Alternatively: Tetrahydrofolate + NADP+ <=> Dihydrofolate + NADPH + H+ (R00939, EC 1.5.1.3). Catalysed by dihydrofolate reductase: dfr1.

[Siroheme biosynthesis, glutamyl-tRNA => siroheme (module M00846, partly present)]
Step 1: L-Glutamyl-tRNA(Glu) => (S)-4-Amino-5-oxopentanoate. Reaction R04109. No gene is listed for this step.
Step 2: (S)-4-Amino-5-oxopentanoate => 5-Aminolevulinate. Reaction R02272 (SPOM_SPCC417.11C), as in step 3 of module M00121.
Step 3: 5-Aminolevulinate => Porphobilinogen. Reaction R00036 (hem2), as in step 2 of module M00868.
Step 4: Porphobilinogen => Hydroxymethylbilane. Reaction R00084 (hem3), as in step 3 of module M00868.
Step 5: Hydroxymethylbilane => Uroporphyrinogen III. Reaction R03165 (hem4), as in step 4 of module M00868.
Step 6: Uroporphyrinogen III => Precorrin 2. 2 S-Adenosyl-L-methionine + Uroporphyrinogen III <=> 2 S-Adenosyl-L-homocysteine + Precorrin 2 (R03194, EC 2.1.1.107). Catalysed by uroporphyrin-III C-methyltransferase: met1 (2538945).
Step 7: Precorrin 2 => Sirohydrochlorin. Precorrin 2 + NAD+ <=> Sirohydrochlorin + NADH + H+ (R03947, EC 1.3.1.76). Catalysed by precorrin-2 dehydrogenase / sirohydrochlorin ferrochelatase: met8 (2543624).
Step 8: Sirohydrochlorin => Siroheme. Siroheme + 2 H+ <=> Fe2+ + Sirohydrochlorin (R02864, EC 4.99.1.4). Catalysed by precorrin-2 dehydrogenase / sirohydrochlorin ferrochelatase: met8.

[Heme biosynthesis, bacteria, glutamyl-tRNA => coproporphyrin III => heme (module M00926, partly present)]
Step 1: L-Glutamyl-tRNA(Glu) => (S)-4-Amino-5-oxopentanoate. Reaction R04109. No gene is listed for this step.
Step 2: (S)-4-Amino-5-oxopentanoate => 5-Aminolevulinate. Reaction R02272 (SPOM_SPCC417.11C), as in step 3 of module M00121.
Step 3: 5-Aminolevulinate => Porphobilinogen. Reaction R00036 (hem2), as in step 2 of module M00868.
Step 4: Porphobilinogen => Hydroxymethylbilane. Reaction R00084 (hem3), as in step 3 of module M00868.
Step 5: Hydroxymethylbilane => Uroporphyrinogen III. Reaction R03165 (hem4), as in step 4 of module M00868.
Step 6: Uroporphyrinogen III => Coproporphyrinogen III. Reaction R03197 (hem12), as in step 5 of module M00868.
Step 7: Coproporphyrinogen III => Coproporphyrin III. Coproporphyrinogen III + 3 Oxygen <=> Coproporphyrin III + 3 Hydrogen peroxide (R04178, EC 1.3.3.15). Catalysed by protoporphyrinogen/coproporphyrinogen III oxidase: hem14.
Step 8: Coproporphyrin III => Fe-coproporphyrin III. Fe-coproporphyrin III + 2 H+ <=> Coproporphyrin III + Fe2+ (R11329, EC 4.99.1.9). Catalysed by protoporphyrin/coproporphyrin ferrochelatase: hem15.
Step 9: Fe-coproporphyrin III => Heme. Reaction R11522. No gene is listed for this step.

[Thiamine biosynthesis, pyridoxal-5P => TMP/thiamine/TPP (module M00898, partly present)]
Step 1: Glycine + NAD+ => ADP-5-ethyl-4-methylthiazole-2-carboxylate. NAD+ + Glycine + [Protein]-L-cysteine <=> ADP-5-ethyl-4-methylthiazole-2-carboxylate + Nicotinamide + [Protein]-dehydroalanine + 3 H2O (R10685, EC 2.4.2.60). Catalysed by cysteine-dependent adenosine diphosphate thiazole synthase: thi2 (2540526).
Step 2: ADP-5-ethyl-4-methylthiazole-2-carboxylate => 2-(2-Carboxy-4-methylthiazol-5-yl)ethyl phosphate. Reaction R10711. No gene is listed for this step.
Step 3: New starting compound: Pyridoxal phosphate => 4-Amino-2-methyl-5-(phosphooxymethyl)pyrimidine. Pyridoxal phosphate + L-Histidine <=> 4-Amino-2-methyl-5-(phosphooxymethyl)pyrimidine (R10686). Catalysed by pyrimidine precursor biosynthesis enzyme: nmt1 (2539108).
Step 4: 4-Amino-2-methyl-5-(phosphooxymethyl)pyrimidine => 4-Amino-5-hydroxymethyl-2-methylpyrimidine diphosphate. ATP + 4-Amino-2-methyl-5-(phosphooxymethyl)pyrimidine <=> ADP + 4-Amino-5-hydroxymethyl-2-methylpyrimidine diphosphate (R04509, EC 2.7.4.7). Catalysed by hydroxymethylpyrimidine/phosphomethylpyrimidine kinase / thiaminase: SPOM_SPCC18B5.05C (2539014), thi20 (2540207), thi201 (2541373).
Step 5: 4-Amino-5-hydroxymethyl-2-methylpyrimidine diphosphate + 2-(2-Carboxy-4-methylthiazol-5-yl)ethyl phosphate => Thiamin monophosphate. 4-Amino-5-hydroxymethyl-2-methylpyrimidine diphosphate + 2-(2-Carboxy-4-methylthiazol-5-yl)ethyl phosphate <=> Thiamin monophosphate + Diphosphate + CO2 (R10712, EC 2.5.1.3). Catalysed by thiamine-phosphate diphosphorylase / hydroxyethylthiazole kinase: thi4 (2541872).
Step 6: Thiamin monophosphate => Thiamine. Thiamin monophosphate + H2O <=> Thiamine + Orthophosphate (R02135, EC 3.1.3.1). Catalysed by alkaline phosphatase: pho8.
Step 7: Thiamine => Thiamin diphosphate. Reaction R00619. No gene is listed for this step.

[Pantothenate biosynthesis, valine/L-aspartate => pantothenate (module M00119, partly present)]
Step 1: L-Valine <=> 3-Methyl-2-oxobutanoic acid. L-Valine + 2-Oxoglutarate <=> 3-Methyl-2-oxobutanoic acid + L-Glutamate (R01214, EC 2.6.1.42). Catalysed by branched-chain amino acid aminotransferase: eca39 (2540831).
Step 2: 3-Methyl-2-oxobutanoic acid => 2-Dehydropantoate. 5,10-Methylenetetrahydrofolate + 3-Methyl-2-oxobutanoic acid + H2O <=> Tetrahydrofolate + 2-Dehydropantoate (R01226, EC 2.1.2.11). Catalysed by 3-methyl-2-oxobutanoate hydroxymethyltransferase: ecm31 (2542731).
Step 3: 2-Dehydropantoate => (R)-Pantoate. (R)-Pantoate + NADP+ <=> 2-Dehydropantoate + NADPH + H+ (R02472, EC 1.1.1.169). Catalysed by 2-dehydropantoate 2-reductase: pan5 (2541389).
Step 4: New starting compound: L-Aspartate => beta-Alanine. Reaction R00489. No gene is listed for this step.
Step 5: (R)-Pantoate + beta-Alanine => Pantothenate. ATP + (R)-Pantoate + beta-Alanine <=> AMP + Diphosphate + Pantothenate (R02473, EC 6.3.2.1). Catalysed by pantoate--beta-alanine ligase: pan6 (2541618).

[Further reactions]
- Malonyl-[acp] methyl ester => 3-Ketoglutaryl-[acp] methyl ester. Malonyl-[acp] methyl ester + Malonyl-[acyl-carrier protein] <=> 3-Ketoglutaryl-[acp] methyl ester + CO2 + Acyl-carrier protein (R10115, EC 2.3.1.179). Catalysed by 3-oxoacyl-[acyl-carrier-protein] synthase II: cem1 (2541226).
- 3-Ketoglutaryl-[acp] methyl ester => 3-Hydroxyglutaryl-[acp] methyl ester. 3-Ketoglutaryl-[acp] methyl ester + NADPH + H+ <=> 3-Hydroxyglutaryl-[acp] methyl ester + NADP+ (R10116, EC 1.1.1.100). Catalysed by 3-oxoacyl-[acyl-carrier protein] reductase: oar2 (2543512).
- Glutaryl-[acp] methyl ester => 3-Ketopimeloyl-[acp] methyl ester. Glutaryl-[acp] methyl ester + Malonyl-[acyl-carrier protein] <=> 3-Ketopimeloyl-[acp] methyl ester + CO2 + Acyl-carrier protein (R10119, EC 2.3.1.179). Catalysed by 3-oxoacyl-[acyl-carrier-protein] synthase II: cem1.
- 3-Ketopimeloyl-[acp] methyl ester => 3-Hydroxypimeloyl-[acp] methyl ester. 3-Ketopimeloyl-[acp] methyl ester + NADPH + H+ <=> 3-Hydroxypimeloyl-[acp] methyl ester + NADP+ (R10120, EC 1.1.1.100). Catalysed by 3-oxoacyl-[acyl-carrier protein] reductase: oar2.
- 5-Methoxy-2-methyl-3-(all-trans-polyprenyl)benzene-1,4-diol => 3-Demethylubiquinol. 5-Methoxy-2-methyl-3-(all-trans-polyprenyl)benzene-1,4-diol + Reduced acceptor + Oxygen <=> 3-Demethylubiquinol + Acceptor + H2O (R12067, EC 1.14.99.60). Catalysed by 3-demethoxyubiquinol 3-hydroxylase: coq7.
- Nicotinate D-ribonucleotide => Deamino-NAD+. ATP + Nicotinate D-ribonucleotide <=> Diphosphate + Deamino-NAD+ (R03005, EC 2.7.7.1, 2.7.7.18). Catalysed by nicotinamide mononucleotide adenylyltransferase: SPOM_SPAC806.06C (2543055).
- Deamino-NAD+ => NAD+. ATP + Deamino-NAD+ + L-Glutamine + H2O <=> AMP + Diphosphate + NAD+ + L-Glutamate (R00257, EC 6.3.5.1). Catalysed by NAD+ synthase (glutamine-hydrolysing): qns1 (2539475).
- D-Fructose 6-phosphate => D-Mannose 6-phosphate. D-Mannose 6-phosphate <=> D-Fructose 6-phosphate (R00772, EC 5.3.1.8). Catalysed by mannose-6-phosphate isomerase: mpi1 (2540428).
- D-Mannose 6-phosphate <=> D-Mannose 1-phosphate (R01818, EC 5.4.2.8). Catalysed by phosphomannomutase: pmm1 (2541674).
- D-Mannose 1-phosphate => GDP-mannose. GTP + D-Mannose 1-phosphate <=> Diphosphate + GDP-mannose (R00885, EC 2.7.7.13). Catalysed by mannose-1-phosphate guanylyltransferase: mpg1 (2538743), mpg2 (2539751).
- D-Glucose 1-phosphate => UDP-glucose. UTP + D-Glucose 1-phosphate <=> Diphosphate + UDP-glucose (R00289, EC 2.7.7.9). Catalysed by UTP--glucose-1-phosphate uridylyltransferase: fyu1 (2538877), ugp1 (2539585).
- D-Glucuronate => L-Gulonate. L-Gulonate + NADP+ <=> D-Glucuronate + NADPH + H+ (R01481, EC 1.1.1.2). Catalysed by alcohol dehydrogenase (NADP+): SPOM_SPAC26F1.07 (2542088).
- 2-Oxo-3-hydroxy-4-phosphobutanoate <=> O-Phospho-4-hydroxy-L-threonine. O-Phospho-4-hydroxy-L-threonine + 2-Oxoglutarate <=> 2-Oxo-3-hydroxy-4-phosphobutanoate + L-Glutamate (R05085, EC 2.6.1.52). Catalysed by phosphoserine aminotransferase: ser1 (2542269).
- Pyridoxine phosphate => Pyridoxal phosphate. Pyridoxine phosphate + Oxygen <=> Hydrogen peroxide + Pyridoxal phosphate (R00278, EC 1.4.3.5). Catalysed by pyridoxamine 5'-phosphate oxidase: pdx3 (2542998).
- Dethiobiotin => Biotin. Dethiobiotin + Sulfur donor + 2 S-Adenosyl-L-methionine + 2 e- + 2 H+ <=> Biotin + 2 L-Methionine + 2 5'-Deoxyadenosine (R01078, EC 2.8.1.6). Catalysed by biotin synthase: bio2 (2538717).
- Pantothenate => D-4'-Phosphopantothenate. ATP + Pantothenate <=> ADP + D-4'-Phosphopantothenate (R03018, EC 2.7.1.33). Catalysed by type II pantothenate kinase: ptk1 (2540815).
- D-4'-Phosphopantothenate => (R)-4'-Phosphopantothenoyl-L-cysteine. ATP + D-4'-Phosphopantothenate + L-Cysteine <=> AMP + Diphosphate + (R)-4'-Phosphopantothenoyl-L-cysteine (R04230, EC 6.3.2.51). Catalysed by phosphopantothenate---cysteine ligase (ATP): ppc1 (2539367).
- Dephospho-CoA => CoA. ATP + Dephospho-CoA <=> ADP + CoA (R00130, EC 2.7.1.24). Catalysed by dephospho-CoA kinase: cab5 (2538759).
- 3-Aminopropanal => beta-Alanine. 3-Aminopropanal + NAD+ + H2O <=> beta-Alanine + NADH + H+ (R00904, EC 1.2.1.3). Catalysed by aldehyde dehydrogenase (NAD+): atd1 (2542976), atd2 (2543659).
- [Lipoyl-carrier protein E2]-N6-octanoyl-L-lysine => Enzyme N6-(dihydrolipoyl)lysine. [Lipoyl-carrier protein E2]-N6-octanoyl-L-lysine + [Fe-S] cluster scaffold protein carrying a [4Fe-4S]2+ cluster + 2 S-Adenosyl-L-methionine + 2 Reduced [2Fe-2S] ferredoxin + 8 H+ <=> Enzyme N6-(dihydrolipoyl)lysine + [Fe-S] cluster scaffold protein + 2 Hydrogen sulfide + 4 Fe2+ + 2 L-Methionine + 2 5'-Deoxyadenosine + 2 Oxidized [2Fe-2S] ferredoxin (R12423, EC 2.8.1.8). Catalysed by lipoyl synthase: lip5.
- D-Ribose 5-phosphate + D-Glyceraldehyde 3-phosphate + L-Glutamine => Pyridoxal phosphate. D-Ribose 5-phosphate + D-Glyceraldehyde 3-phosphate + L-Glutamine <=> Pyridoxal phosphate + L-Glutamate + 3 H2O + Orthophosphate (R10089, EC 4.3.3.6). Catalysed by pyridoxal 5'-phosphate synthase pdxS subunit: snz1 (2542689); pyridoxal 5'-phosphate synthase pdxT subunit: sno1 (2541464).
- Chorismate => 4-Amino-4-deoxychorismate. Chorismate + L-Glutamine <=> 4-Amino-4-deoxychorismate + L-Glutamate (R01716, EC 2.6.1.85). Catalysed by para-aminobenzoate synthetase: abz1 (2541382).
- 4-Amino-4-deoxychorismate => 4-Aminobenzoate. 4-Amino-4-deoxychorismate <=> 4-Aminobenzoate + Pyruvate (R05553, EC 4.1.3.38). Catalysed by 4-amino-4-deoxychorismate lyase: abz2 (2540662).
- Phylloquinone => Phylloquinol. Phylloquinone + NADH + H+ <=> Phylloquinol + NAD+ (R03816, EC 1.6.5.2). Catalysed by NAD(P)H dehydrogenase (quinone): obr1 (2543686).
- Heme => Heme O. Heme + H2O + trans,trans-Farnesyl diphosphate <=> Heme O + Diphosphate (R07411, EC 2.5.1.141). Catalysed by heme o synthase: cox10 (2540944).
- Heme O => Heme A. Heme O + H2O + 2 Acceptor <=> Heme A + 2 Reduced acceptor (R07412, EC 1.17.99.9). Catalysed by heme a synthase: etp1 (2541839).
- GTP => 7,8-Dihydroneopterin 3'-triphosphate. GTP + H2O <=> 7,8-Dihydroneopterin 3'-triphosphate + Formate (R00424, EC 3.5.4.16). Catalysed by GTP cyclohydrolase IA: fol2.
- 4-Methyl-5-(2-phosphooxyethyl)thiazole + 4-Amino-5-hydroxymethyl-2-methylpyrimidine diphosphate => Thiamin monophosphate. 4-Amino-5-hydroxymethyl-2-methylpyrimidine diphosphate + 4-Methyl-5-(2-phosphooxyethyl)thiazole <=> Diphosphate + Thiamin monophosphate (R03223, EC 2.5.1.3). Catalysed by thiamine-phosphate diphosphorylase / hydroxyethylthiazole kinase: thi4.
- Menaquinone => Menaquinol. Menaquinone + H+ + NADH <=> Menaquinol + NAD+ (R02964, EC 1.6.5.2). Catalysed by NAD(P)H dehydrogenase (quinone): obr1.
- NAD+ => NADP+. ATP + NAD+ <=> ADP + NADP+ (R00104, EC 2.7.1.23). Catalysed by NAD+ kinase: SPOM_SPCC24B10.02C (2539251), SPOM_SPAC3H5.11 (2543649).
- Dihydrofolate <=> Folate. Dihydrofolate + NAD+ <=> Folate + NADH + H+ (R02235, EC 1.5.1.3). Catalysed by dihydrofolate reductase: dfr1.
- Folate => Tetrahydrofolate. Tetrahydrofolate + 2 NAD+ <=> Folate + 2 NADH + 2 H+ (R00937, EC 1.5.1.3). Catalysed by dihydrofolate reductase: dfr1.
- Tetrahydrofolate <=> THF-L-glutamate. ATP + Tetrahydrofolate + L-Glutamate <=> ADP + Orthophosphate + THF-L-glutamate (R00942, EC 6.3.2.17). Catalysed by folylpolyglutamate synthase: met7.
- Folate => Tetrahydrofolate. Tetrahydrofolate + 2 NADP+ <=> Folate + 2 NADPH + 2 H+ (R00940, EC 1.5.1.3). Catalysed by dihydrofolate reductase: dfr1.
- Dihydrofolate <=> Folate. Dihydrofolate + NADP+ <=> Folate + NADPH + H+ (R02236, EC 1.5.1.3). Catalysed by dihydrofolate reductase: dfr1.
- Thiamine => 5-(2-Hydroxyethyl)-4-methylthiazole + 4-Amino-5-hydroxymethyl-2-methylpyrimidine. Thiamine + H2O <=> 4-Amino-5-hydroxymethyl-2-methylpyrimidine + 5-(2-Hydroxyethyl)-4-methylthiazole + H+ (R02133, EC 3.5.99.2). Catalysed by hydroxymethylpyrimidine/phosphomethylpyrimidine kinase / thiaminase: SPOM_SPCC18B5.05C, thi20, thi201.
- 4-Amino-5-hydroxymethyl-2-methylpyrimidine => 4-Amino-2-methyl-5-(phosphooxymethyl)pyrimidine. ATP + 4-Amino-5-hydroxymethyl-2-methylpyrimidine <=> ADP + 4-Amino-2-methyl-5-(phosphooxymethyl)pyrimidine (R03471, EC 2.7.1.49). Catalysed by hydroxymethylpyrimidine/phosphomethylpyrimidine kinase / thiaminase: SPOM_SPCC18B5.05C, thi20, thi201.
- 5-(2-Hydroxyethyl)-4-methylthiazole => 4-Methyl-5-(2-phosphooxyethyl)thiazole. ATP + 5-(2-Hydroxyethyl)-4-methylthiazole <=> ADP + 4-Methyl-5-(2-phosphooxyethyl)thiazole (R04448, EC 2.7.1.50). Catalysed by thiamine-phosphate diphosphorylase / hydroxyethylthiazole kinase: thi4.
- Enzyme N6-(dihydrolipoyl)lysine <=> Enzyme N6-(lipoyl)lysine. Enzyme N6-(dihydrolipoyl)lysine + NAD+ <=> Enzyme N6-(lipoyl)lysine + NADH + H+ (R07618, EC 1.8.1.4). Catalysed by dihydrolipoyl dehydrogenase: dld1 (2543269).
- Pyridoxal <=> Pyridoxal phosphate. ATP + Pyridoxal <=> ADP + Pyridoxal phosphate (R00174, EC 2.7.1.35). Catalysed by pyridoxine kinase: SPOM_SPCC18.10 (2538966), SPOM_SPAC6F6.11C (2542390).
- L-Methionine => S-Adenosyl-L-methionine. Orthophosphate + Diphosphate + S-Adenosyl-L-methionine <=> ATP + L-Methionine + H2O (R00177, EC 2.5.1.6). Catalysed by S-adenosylmethionine synthetase: sam1 (2539943).
- Nicotinate => Nicotinate D-ribonucleotide. Nicotinate D-ribonucleotide + Diphosphate + ADP + Orthophosphate <=> Nicotinate + 5-Phospho-alpha-D-ribose 1-diphosphate + ATP + H2O + H+ (R01724, EC 6.3.4.21). Catalysed by nicotinate phosphoribosyltransferase: npt1 (2542272).
- Pyridoxine <=> Pyridoxine phosphate. ATP + Pyridoxine <=> ADP + Pyridoxine phosphate (R01909, EC 2.7.1.35). Catalysed by pyridoxine kinase: SPOM_SPCC18.10, SPOM_SPAC6F6.11C.
- L-Cysteine => [Enzyme]-S-sulfanylcysteine. [Enzyme]-cysteine + L-Cysteine <=> [Enzyme]-S-sulfanylcysteine + L-Alanine (R07460, EC 2.8.1.7). Catalysed by cysteine desulfurase: nfs1 (2540403).
- Octanoic acid => [Lipoyl-carrier protein E2]-N6-octanoyl-L-lysine. ATP + Octanoic acid + Lipoyl-carrier protein E2 <=> [Lipoyl-carrier protein E2]-N6-octanoyl-L-lysine + AMP + Diphosphate (R12429, EC 6.3.1.20). Catalysed by lipoate---protein ligase: aim22 (2539766).
- 7,8-Dihydrobiopterin => Tetrahydrobiopterin. Tetrahydrobiopterin + NADP+ <=> 7,8-Dihydrobiopterin + NADPH + H+ (R11765, EC 1.5.1.3). Catalysed by dihydrofolate reductase: dfr1.
- THF-polyglutamate <=> THF-polyglutamate. ATP + THF-polyglutamate(n) + L-Glutamate <=> ADP + Orthophosphate + THF-polyglutamate(n+1) (R04241, EC 6.3.2.17). Catalysed by folylpolyglutamate synthase: met7.

[Modules complete in this genome]
- Ubiquinone biosynthesis, eukaryotes, 4-hydroxybenzoate + polyprenyl-PP => ubiquinone (M00128)
- Adenine ribonucleotide biosynthesis, IMP => ADP,ATP (M00049)
- De novo pyrimidine biosynthesis, glutamine (+ PRPP) => UMP (M00051)
- Pyrimidine ribonucleotide biosynthesis, UMP => UDP/UTP,CDP/CTP (M00052)
- C1-unit interconversion, eukaryotes (M00141)
- Glutathione biosynthesis, glutamate => glutathione (M00118)
- Heme biosynthesis, animals and fungi, glycine => heme (M00868)
- Lipoic acid biosynthesis, eukaryotes, octanoyl-ACP => dihydrolipoyl-H (M00882)
- Riboflavin biosynthesis, fungi, GTP => riboflavin/FMN/FAD (M00911)
- Pyridoxal phosphate biosynthesis, R5P + glyceraldehyde-3P + glutamine => pyridoxal-P (M00916)
